A KEGG organism pathway
Organism: Leptotrichia mesophila (Prokaryotes > Bacteria > Fusobacteriota > Leptotrichia)
Projected from a reference pathway through KEGG orthologs, so not all of it need apply to this organism.
Only part of this genome's gene assignments is listed here. (part 1 of 3)

## Reaction sequence 1
1) Acetyl-[acyl-carrier protein] + Malonyl-[acyl-carrier protein] <=> Acetoacetyl-[acp]. Acetyl-[acyl-carrier protein] + Malonyl-[acyl-carrier protein] <=> Acetoacetyl-[acp] + CO2 + Acyl-carrier protein (R04355, EC 2.3.1.179). Catalysed by 3-oxoacyl-[acyl-carrier-protein] synthase II: fabF (AB8B23_08505).
2) Acetoacetyl-[acp] <=> (3R)-3-Hydroxybutanoyl-[acyl-carrier protein]. (3R)-3-Hydroxybutanoyl-[acyl-carrier protein] + NADP+ <=> Acetoacetyl-[acp] + NADPH + H+ (R04533, EC 1.1.1.100). Catalysed by 3-oxoacyl-[acyl-carrier protein] reductase: fabG (AB8B23_10000).
3) (3R)-3-Hydroxybutanoyl-[acyl-carrier protein] <=> But-2-enoyl-[acyl-carrier protein]. (3R)-3-Hydroxybutanoyl-[acyl-carrier protein] <=> But-2-enoyl-[acyl-carrier protein] + H2O (R04428, EC 4.2.1.59). Catalysed by 3-hydroxyacyl-[acyl-carrier-protein] dehydratase: fabZ (AB8B23_06375).
4) But-2-enoyl-[acyl-carrier protein] <=> Butyryl-[acp]. Butyryl-[acp] + NAD+ <=> But-2-enoyl-[acyl-carrier protein] + NADH + H+ (R04429, EC 1.3.1.9). Catalysed by enoyl-[acyl-carrier protein] reductase / trans-2-enoyl-CoA reductase (NAD+): fabV (AB8B23_08200).
5) Butyryl-[acp] + Malonyl-[acyl-carrier protein] <=> 3-Oxohexanoyl-[acp]. Butyryl-[acp] + Malonyl-[acyl-carrier protein] <=> 3-Oxohexanoyl-[acp] + CO2 + Acyl-carrier protein (R04952, EC 2.3.1.179). Catalysed by 3-oxoacyl-[acyl-carrier-protein] synthase II: fabF.
6) 3-Oxohexanoyl-[acp] <=> (3R)-3-Hydroxyhexanoyl-[acyl-carrier protein]. (3R)-3-Hydroxyhexanoyl-[acyl-carrier protein] + NADP+ <=> 3-Oxohexanoyl-[acp] + NADPH + H+ (R04953, EC 1.1.1.100). Catalysed by 3-oxoacyl-[acyl-carrier protein] reductase: fabG.
7) (3R)-3-Hydroxyhexanoyl-[acyl-carrier protein] <=> trans-Hex-2-enoyl-[acp]. (3R)-3-Hydroxyhexanoyl-[acyl-carrier protein] <=> trans-Hex-2-enoyl-[acp] + H2O (R04954, EC 4.2.1.59). Catalysed by 3-hydroxyacyl-[acyl-carrier-protein] dehydratase: fabZ.
8) trans-Hex-2-enoyl-[acp] <=> Hexanoyl-[acp]. Hexanoyl-[acp] + NAD+ <=> trans-Hex-2-enoyl-[acp] + NADH + H+ (R04955, EC 1.3.1.9). Catalysed by enoyl-[acyl-carrier protein] reductase / trans-2-enoyl-CoA reductase (NAD+): fabV.
9) Hexanoyl-[acp] + Malonyl-[acyl-carrier protein] <=> 3-Oxooctanoyl-[acp]. Hexanoyl-[acp] + Malonyl-[acyl-carrier protein] <=> 3-Oxooctanoyl-[acp] + CO2 + Acyl-carrier protein (R04957, EC 2.3.1.179). Catalysed by 3-oxoacyl-[acyl-carrier-protein] synthase II: fabF.
10) 3-Oxooctanoyl-[acp] <=> (3R)-3-Hydroxyoctanoyl-[acyl-carrier protein]. (3R)-3-Hydroxyoctanoyl-[acyl-carrier protein] + NADP+ <=> 3-Oxooctanoyl-[acp] + NADPH + H+ (R04536, EC 1.1.1.100). Catalysed by 3-oxoacyl-[acyl-carrier protein] reductase: fabG.
11) (3R)-3-Hydroxyoctanoyl-[acyl-carrier protein] <=> trans-Oct-2-enoyl-[acp]. (3R)-3-Hydroxyoctanoyl-[acyl-carrier protein] <=> trans-Oct-2-enoyl-[acp] + H2O (R04537, EC 4.2.1.59). Catalysed by 3-hydroxyacyl-[acyl-carrier-protein] dehydratase: fabZ.
12) trans-Oct-2-enoyl-[acp] <=> Octanoyl-[acp]. Octanoyl-[acp] + NAD+ <=> trans-Oct-2-enoyl-[acp] + NADH + H+ (R04958, EC 1.3.1.9). Catalysed by enoyl-[acyl-carrier protein] reductase / trans-2-enoyl-CoA reductase (NAD+): fabV.
13) Octanoyl-[acp] + Malonyl-[acyl-carrier protein] <=> 3-Oxodecanoyl-[acp]. Octanoyl-[acp] + Malonyl-[acyl-carrier protein] <=> 3-Oxodecanoyl-[acp] + CO2 + Acyl-carrier protein (R04960, EC 2.3.1.179). Catalysed by 3-oxoacyl-[acyl-carrier-protein] synthase II: fabF.
14) 3-Oxodecanoyl-[acp] <=> (3R)-3-Hydroxydecanoyl-[acyl-carrier protein]. (3R)-3-Hydroxydecanoyl-[acyl-carrier protein] + NADP+ <=> 3-Oxodecanoyl-[acp] + NADPH (R04534, EC 1.1.1.100). Catalysed by 3-oxoacyl-[acyl-carrier protein] reductase: fabG.
15) (3R)-3-Hydroxydecanoyl-[acyl-carrier protein] <=> trans-Dec-2-enoyl-[acp]. (3R)-3-Hydroxydecanoyl-[acyl-carrier protein] <=> trans-Dec-2-enoyl-[acp] + H2O (R04535, EC 4.2.1.59). Catalysed by 3-hydroxyacyl-[acyl-carrier-protein] dehydratase: fabZ.
16) trans-Dec-2-enoyl-[acp] <=> Decanoyl-[acp]. Decanoyl-[acp] + NAD+ <=> trans-Dec-2-enoyl-[acp] + NADH + H+ (R04961, EC 1.3.1.9). Catalysed by enoyl-[acyl-carrier protein] reductase / trans-2-enoyl-CoA reductase (NAD+): fabV.
17) Decanoyl-[acp] + Malonyl-[acyl-carrier protein] <=> 3-Oxododecanoyl-[acp]. Decanoyl-[acp] + Malonyl-[acyl-carrier protein] <=> 3-Oxododecanoyl-[acp] + CO2 + Acyl-carrier protein (R04963, EC 2.3.1.179). Catalysed by 3-oxoacyl-[acyl-carrier-protein] synthase II: fabF.
18) 3-Oxododecanoyl-[acp] <=> (3R)-3-Hydroxydodecanoyl-[acyl-carrier protein]. (3R)-3-Hydroxydodecanoyl-[acyl-carrier protein] + NADP+ <=> 3-Oxododecanoyl-[acp] + NADPH + H+ (R04964, EC 1.1.1.100). Catalysed by 3-oxoacyl-[acyl-carrier protein] reductase: fabG.
19) (3R)-3-Hydroxydodecanoyl-[acyl-carrier protein] <=> trans-Dodec-2-enoyl-[acp]. (3R)-3-Hydroxydodecanoyl-[acyl-carrier protein] <=> trans-Dodec-2-enoyl-[acp] + H2O (R04965, EC 4.2.1.59). Catalysed by 3-hydroxyacyl-[acyl-carrier-protein] dehydratase: fabZ.
20) trans-Dodec-2-enoyl-[acp] <=> Dodecanoyl-[acyl-carrier protein]. Dodecanoyl-[acyl-carrier protein] + NAD+ <=> trans-Dodec-2-enoyl-[acp] + NADH + H+ (R04724, EC 1.3.1.9). Catalysed by enoyl-[acyl-carrier protein] reductase / trans-2-enoyl-CoA reductase (NAD+): fabV.
21) Dodecanoyl-[acyl-carrier protein] + Malonyl-[acyl-carrier protein] <=> 3-Oxotetradecanoyl-[acp]. Dodecanoyl-[acyl-carrier protein] + Malonyl-[acyl-carrier protein] <=> 3-Oxotetradecanoyl-[acp] + CO2 + Acyl-carrier protein (R04726, EC 2.3.1.179). Catalysed by 3-oxoacyl-[acyl-carrier-protein] synthase II: fabF.
22) 3-Oxotetradecanoyl-[acp] <=> (3R)-3-Hydroxytetradecanoyl-[acyl-carrier protein]. (3R)-3-Hydroxytetradecanoyl-[acyl-carrier protein] + NADP+ <=> 3-Oxotetradecanoyl-[acp] + NADPH + H+ (R04566, EC 1.1.1.100). Catalysed by 3-oxoacyl-[acyl-carrier protein] reductase: fabG.
23) (3R)-3-Hydroxytetradecanoyl-[acyl-carrier protein] <=> trans-Tetradec-2-enoyl-[acp]. (3R)-3-Hydroxytetradecanoyl-[acyl-carrier protein] <=> trans-Tetradec-2-enoyl-[acp] + H2O (R04568, EC 4.2.1.59). Catalysed by 3-hydroxyacyl-[acyl-carrier-protein] dehydratase: fabZ.
24) trans-Tetradec-2-enoyl-[acp] <=> Tetradecanoyl-[acp]. Tetradecanoyl-[acp] + NAD+ <=> trans-Tetradec-2-enoyl-[acp] + NADH + H+ (R04966, EC 1.3.1.9). Catalysed by enoyl-[acyl-carrier protein] reductase / trans-2-enoyl-CoA reductase (NAD+): fabV.
25) Tetradecanoyl-[acp] + Malonyl-[acyl-carrier protein] <=> 3-Oxohexadecanoyl-[acp]. Tetradecanoyl-[acp] + Malonyl-[acyl-carrier protein] <=> 3-Oxohexadecanoyl-[acp] + CO2 + Acyl-carrier protein (R04968, EC 2.3.1.179). Catalysed by 3-oxoacyl-[acyl-carrier-protein] synthase II: fabF.
26) 3-Oxohexadecanoyl-[acp] <=> (3R)-3-Hydroxypalmitoyl-[acyl-carrier protein]. (3R)-3-Hydroxypalmitoyl-[acyl-carrier protein] + NADP+ <=> 3-Oxohexadecanoyl-[acp] + NADPH + H+ (R04543, EC 1.1.1.100). Catalysed by 3-oxoacyl-[acyl-carrier protein] reductase: fabG.
27) (3R)-3-Hydroxypalmitoyl-[acyl-carrier protein] <=> trans-Hexadec-2-enoyl-[acp]. (3R)-3-Hydroxypalmitoyl-[acyl-carrier protein] <=> trans-Hexadec-2-enoyl-[acp] + H2O (R04544, EC 4.2.1.59). Catalysed by 3-hydroxyacyl-[acyl-carrier-protein] dehydratase: fabZ.
28) trans-Hexadec-2-enoyl-[acp] <=> Hexadecanoyl-[acp]. Hexadecanoyl-[acp] + NAD+ <=> trans-Hexadec-2-enoyl-[acp] + NADH + H+ (R04969, EC 1.3.1.9). Catalysed by enoyl-[acyl-carrier protein] reductase / trans-2-enoyl-CoA reductase (NAD+): fabV.

## Reaction sequence 2
1) Pyruvate <=> (S)-2-Acetolactate. (S)-2-Acetolactate + CO2 <=> 2 Pyruvate (R00226, EC 2.2.1.6). Catalysed by acetolactate synthase I/II/III large subunit: ilvB (AB8B23_06890); acetolactate synthase I/III small subunit: ilvN (AB8B23_06885).
2) (S)-2-Acetolactate <=> 3-Hydroxy-3-methyl-2-oxobutanoic acid (R05071, EC 1.1.1.86). Catalysed by ketol-acid reductoisomerase: ilvC (AB8B23_06645).
3) 3-Hydroxy-3-methyl-2-oxobutanoic acid => (R)-2,3-Dihydroxy-3-methylbutanoate. (R)-2,3-Dihydroxy-3-methylbutanoate + NADP+ <=> 3-Hydroxy-3-methyl-2-oxobutanoic acid + NADPH + H+ (R04440, EC 1.1.1.86). Catalysed by ketol-acid reductoisomerase: ilvC.
- Alternative to steps 2-3: (S)-2-Acetolactate => (R)-2,3-Dihydroxy-3-methylbutanoate. (R)-2,3-Dihydroxy-3-methylbutanoate + NADP+ <=> (S)-2-Acetolactate + NADPH + H+ (R04439, EC 1.1.1.86). Catalysed by ketol-acid reductoisomerase: ilvC.
4) (R)-2,3-Dihydroxy-3-methylbutanoate <=> 3-Methyl-2-oxobutanoic acid. (R)-2,3-Dihydroxy-3-methylbutanoate <=> 3-Methyl-2-oxobutanoic acid + H2O (R04441, EC 4.2.1.9). Catalysed by dihydroxy-acid dehydratase: ilvD (AB8B23_06905).
5) 3-Methyl-2-oxobutanoic acid <=> L-Valine. L-Valine + 2-Oxoglutarate <=> 3-Methyl-2-oxobutanoic acid + L-Glutamate (R01214, EC 2.6.1.42). Catalysed by branched-chain amino acid aminotransferase: AB8B23_10175.
6) New starting compound: 2-Oxobutanoate <=> (S)-2-Aceto-2-hydroxybutanoate. Pyruvate + 2-Oxobutanoate <=> (S)-2-Aceto-2-hydroxybutanoate + CO2 (R08648, EC 2.2.1.6). Catalysed by acetolactate synthase I/II/III large subunit: ilvB; acetolactate synthase I/III small subunit: ilvN.
7) (S)-2-Aceto-2-hydroxybutanoate <=> (R)-3-Hydroxy-3-methyl-2-oxopentanoate (R05069, EC 1.1.1.86). Catalysed by ketol-acid reductoisomerase: ilvC.
8) (R)-3-Hydroxy-3-methyl-2-oxopentanoate => (R)-2,3-Dihydroxy-3-methylpentanoate. (R)-2,3-Dihydroxy-3-methylpentanoate + NADP+ <=> (R)-3-Hydroxy-3-methyl-2-oxopentanoate + NADPH + H+ (R05068, EC 1.1.1.86). Catalysed by ketol-acid reductoisomerase: ilvC.
9) (R)-2,3-Dihydroxy-3-methylpentanoate <=> (S)-3-Methyl-2-oxopentanoic acid. (R)-2,3-Dihydroxy-3-methylpentanoate <=> (S)-3-Methyl-2-oxopentanoic acid + H2O (R05070, EC 4.2.1.9). Catalysed by dihydroxy-acid dehydratase: ilvD.
10) (S)-3-Methyl-2-oxopentanoic acid <=> L-Isoleucine. L-Isoleucine + 2-Oxoglutarate <=> (S)-3-Methyl-2-oxopentanoic acid + L-Glutamate (R02199, EC 2.6.1.42). Catalysed by branched-chain amino acid aminotransferase: AB8B23_10175.

## Reaction sequence 3 (genes listed for only part of it)
1) 5-Phospho-alpha-D-ribose 1-diphosphate <=> 1-(5-Phospho-D-ribosyl)-ATP. 1-(5-Phospho-D-ribosyl)-ATP + Diphosphate <=> ATP + 5-Phospho-alpha-D-ribose 1-diphosphate (R01071, EC 2.4.2.17). Catalysed by ATP phosphoribosyltransferase: hisG (AB8B23_06440).
2) 1-(5-Phospho-D-ribosyl)-ATP <=> Phosphoribosyl-AMP. 1-(5-Phospho-D-ribosyl)-ATP + H2O <=> Phosphoribosyl-AMP + Diphosphate (R04035, EC 3.6.1.31). Catalysed by phosphoribosyl-AMP cyclohydrolase / phosphoribosyl-ATP pyrophosphohydrolase: hisIE (AB8B23_06155).
3) Phosphoribosyl-AMP <=> 5-(5-Phospho-D-ribosylaminoformimino)-1-(5-phosphoribosyl)-imidazole-4-carboxamide. Phosphoribosyl-AMP + H2O <=> 5-(5-Phospho-D-ribosylaminoformimino)-1-(5-phosphoribosyl)-imidazole-4-carboxamide (R04037, EC 3.5.4.19). Catalysed by phosphoribosyl-AMP cyclohydrolase / phosphoribosyl-ATP pyrophosphohydrolase: hisIE.
4) 5-(5-Phospho-D-ribosylaminoformimino)-1-(5-phosphoribosyl)-imidazole-4-carboxamide <=> N-(5'-Phospho-D-1'-ribulosylformimino)-5-amino-1-(5''-phospho-D-ribosyl)-4-imidazolecarboxamide (R04640, EC 5.3.1.16). Catalysed by phosphoribosylformimino-5-aminoimidazole carboxamide ribotide isomerase: hisA (AB8B23_06120).
5) N-(5'-Phospho-D-1'-ribulosylformimino)-5-amino-1-(5''-phospho-D-ribosyl)-4-imidazolecarboxamide <=> D-erythro-1-(Imidazol-4-yl)glycerol 3-phosphate. N-(5'-Phospho-D-1'-ribulosylformimino)-5-amino-1-(5''-phospho-D-ribosyl)-4-imidazolecarboxamide + L-Glutamine <=> D-erythro-1-(Imidazol-4-yl)glycerol 3-phosphate + 1-(5'-Phosphoribosyl)-5-amino-4-imidazolecarboxamide + L-Glutamate (R04558, EC 4.3.2.10). Catalysed by imidazole glycerol-phosphate synthase subunit HisF: hisF (AB8B23_06125); imidazole glycerol-phosphate synthase subunit HisH: hisH (AB8B23_06110).
6) D-erythro-1-(Imidazol-4-yl)glycerol 3-phosphate <=> 3-(Imidazol-4-yl)-2-oxopropyl phosphate. Reaction R03457.
7) 3-(Imidazol-4-yl)-2-oxopropyl phosphate <=> L-Histidinol phosphate. L-Histidinol phosphate + 2-Oxoglutarate <=> 3-(Imidazol-4-yl)-2-oxopropyl phosphate + L-Glutamate (R03243, EC 2.6.1.9). Catalysed by histidinol-phosphate aminotransferase: hisC (AB8B23_06420).
8) L-Histidinol phosphate <=> L-Histidinol. L-Histidinol phosphate + H2O <=> L-Histidinol + Orthophosphate (R03013, EC 3.1.3.15). Catalysed by histidinol-phosphatase (PHP family): hisJ (AB8B23_06165), AB8B23_08765.
9) L-Histidinol <=> L-Histidinal. L-Histidinol + NAD+ <=> L-Histidinal + NADH + H+ (R03012, EC 1.1.1.23). Catalysed by histidinol dehydrogenase: hisD (AB8B23_06435).
10) L-Histidinal <=> L-Histidine. L-Histidinal + H2O + NAD+ <=> L-Histidine + NADH + H+ (R01163, EC 1.1.1.23). Catalysed by histidinol dehydrogenase: hisD.

## Reaction sequence 4 (genes listed for only part of it)
1) alpha-D-Glucose <=> alpha-D-Glucose 6-phosphate. Reaction R01786 or R02189 or R09085.
2) alpha-D-Glucose 6-phosphate <=> D-Fructose 6-phosphate. Reaction R13199.
3) D-Fructose 6-phosphate <=> D-Fructose 1,6-bisphosphate. ATP + D-Fructose 6-phosphate <=> ADP + D-Fructose 1,6-bisphosphate (R00756, EC 2.7.1.11). Catalysed by 6-phosphofructokinase 1: pfkA (AB8B23_05215).
4) D-Fructose 1,6-bisphosphate <=> Glycerone phosphate + D-Glyceraldehyde 3-phosphate (R01068, EC 4.1.2.13). Catalysed by fructose-bisphosphate aldolase, class II: AB8B23_01140.
5) Glycerone phosphate <=> D-Glyceraldehyde 3-phosphate. D-Glyceraldehyde 3-phosphate <=> Glycerone phosphate (R01015, EC 5.3.1.1). Catalysed by triosephosphate isomerase (TIM): tpiA (AB8B23_02990).
6) D-Glyceraldehyde 3-phosphate <=> 3-Phospho-D-glyceroyl phosphate. D-Glyceraldehyde 3-phosphate + Orthophosphate + NAD+ <=> 3-Phospho-D-glyceroyl phosphate + NADH + H+ (R01061, EC 1.2.1.12). Catalysed by glyceraldehyde 3-phosphate dehydrogenase (phosphorylating): gap (AB8B23_11530).
7) 3-Phospho-D-glyceroyl phosphate <=> 3-Phospho-D-glycerate. ATP + 3-Phospho-D-glycerate <=> ADP + 3-Phospho-D-glyceroyl phosphate (R01512, EC 2.7.2.3). Catalysed by phosphoglycerate kinase: pgk (AB8B23_10765).
8) 3-Phospho-D-glycerate <=> 2-Phospho-D-glycerate. 2-Phospho-D-glycerate <=> 3-Phospho-D-glycerate (R01518, EC 5.4.2.11, 5.4.2.12). Catalysed by 2,3-bisphosphoglycerate-dependent phosphoglycerate mutase: gpmA (AB8B23_11335); 2,3-bisphosphoglycerate-independent phosphoglycerate mutase: gpmI (AB8B23_02825).
9) 2-Phospho-D-glycerate <=> Phosphoenolpyruvate. 2-Phospho-D-glycerate <=> Phosphoenolpyruvate + H2O (R00658, EC 4.2.1.11). Catalysed by enolase 1/2/3: eno (AB8B23_11250).
10) Phosphoenolpyruvate <=> Pyruvate. ATP + Pyruvate <=> ADP + Phosphoenolpyruvate (R00200, EC 2.7.1.40). Catalysed by pyruvate kinase: pykF (AB8B23_05220).

## Reaction sequence 5 (genes listed for only part of it)
1) Cob(II)yrinate a,c diamide <=> Adenosyl cobyrinate a,c diamide. Reaction R12184.
2) Adenosyl cobyrinate a,c diamide <=> Adenosyl cobyrinate hexaamide. Reaction R05225.
3) Adenosyl cobyrinate hexaamide <=> Adenosyl cobinamide. ATP + Adenosyl cobyrinate hexaamide + (R)-1-Aminopropan-2-ol <=> ADP + Orthophosphate + Adenosyl cobinamide (R07302, EC 6.3.1.10). Catalysed by adenosylcobinamide-phosphate synthase: cbiB (AB8B23_02910).
4) Adenosyl cobinamide <=> Adenosyl cobinamide phosphate. Adenosyl cobinamide + ATP <=> Adenosyl cobinamide phosphate + ADP (R05221, EC 2.7.1.156). Catalysed by adenosylcobinamide kinase / adenosylcobinamide-phosphate guanylyltransferase: cobU (AB8B23_09625). Alternatively: Adenosyl cobinamide + GTP <=> Adenosyl cobinamide phosphate + GDP (R06558, EC 2.7.1.156). Catalysed by adenosylcobinamide kinase / adenosylcobinamide-phosphate guanylyltransferase: cobU.
- Alternative to steps 3-4: Adenosyl cobyrinate hexaamide <=> Adenosyl cobinamide phosphate. Adenosyl cobyrinate hexaamide + D-1-Aminopropan-2-ol O-phosphate + ATP <=> Adenosyl cobinamide phosphate + ADP + Orthophosphate (R06529, EC 6.3.1.10). Catalysed by adenosylcobinamide-phosphate synthase: cbiB.
5) Adenosyl cobinamide phosphate <=> Adenosine-GDP-cobinamide. Adenosyl cobinamide phosphate + GTP <=> Adenosine-GDP-cobinamide + Diphosphate (R05222, EC 2.7.7.62). Catalysed by adenosylcobinamide kinase / adenosylcobinamide-phosphate guanylyltransferase: cobU.
6) New starting compound: Dimethylbenzimidazole <=> N1-(5-Phospho-alpha-D-ribosyl)-5,6-dimethylbenzimidazole. Nicotinate D-ribonucleotide + Dimethylbenzimidazole <=> Nicotinate + N1-(5-Phospho-alpha-D-ribosyl)-5,6-dimethylbenzimidazole + H+ (R04148, EC 2.4.2.21). Catalysed by nicotinate-nucleotide--dimethylbenzimidazole phosphoribosyltransferase: cobT (AB8B23_06940).
7) N1-(5-Phospho-alpha-D-ribosyl)-5,6-dimethylbenzimidazole <=> alpha-Ribazole. Reaction R04594.
8) Adenosine-GDP-cobinamide + alpha-Ribazole <=> Cobamide coenzyme. Cobamide coenzyme + GMP <=> Adenosine-GDP-cobinamide + alpha-Ribazole (R05223, EC 2.7.8.26). Catalysed by adenosylcobinamide-GDP ribazoletransferase: cobS (AB8B23_09970).

## Reaction sequence 6
1) D-Fructose 6-phosphate <=> D-Glucosamine 6-phosphate. L-Glutamine + D-Fructose 6-phosphate <=> L-Glutamate + D-Glucosamine 6-phosphate (R00768, EC 2.6.1.16). Catalysed by glutamine---fructose-6-phosphate transaminase (isomerizing): glmS (AB8B23_10690).
2) D-Glucosamine 6-phosphate <=> alpha-D-Glucosamine 1-phosphate. alpha-D-Glucosamine 1-phosphate <=> D-Glucosamine 6-phosphate (R02060, EC 5.4.2.10). Catalysed by phosphoglucosamine mutase: glmM (AB8B23_09875).
3) alpha-D-Glucosamine 1-phosphate <=> N-Acetyl-alpha-D-glucosamine 1-phosphate. Acetyl-CoA + alpha-D-Glucosamine 1-phosphate <=> CoA + N-Acetyl-alpha-D-glucosamine 1-phosphate (R05332, EC 2.3.1.157). Catalysed by bifunctional UDP-N-acetylglucosamine pyrophosphorylase / glucosamine-1-phosphate N-acetyltransferase: glmU (AB8B23_11350).
4) N-Acetyl-alpha-D-glucosamine 1-phosphate <=> UDP-N-acetyl-alpha-D-glucosamine. UTP + N-Acetyl-alpha-D-glucosamine 1-phosphate <=> Diphosphate + UDP-N-acetyl-alpha-D-glucosamine (R00416, EC 2.7.7.23). Catalysed by bifunctional UDP-N-acetylglucosamine pyrophosphorylase / glucosamine-1-phosphate N-acetyltransferase: glmU.
5) UDP-N-acetyl-alpha-D-glucosamine <=> UDP-N-acetyl-3-(1-carboxyvinyl)-D-glucosamine. Phosphoenolpyruvate + UDP-N-acetyl-alpha-D-glucosamine <=> UDP-N-acetyl-3-(1-carboxyvinyl)-D-glucosamine + Orthophosphate (R00660, EC 2.5.1.7). Catalysed by UDP-N-acetylglucosamine 1-carboxyvinyltransferase: murA (AB8B23_02920).
6) UDP-N-acetyl-3-(1-carboxyvinyl)-D-glucosamine <=> UDP-N-acetylmuramate. UDP-N-acetylmuramate + NAD+ <=> UDP-N-acetyl-3-(1-carboxyvinyl)-D-glucosamine + NADH + H+ (R03191, EC 1.3.1.98). Catalysed by UDP-N-acetylmuramate dehydrogenase: murB (AB8B23_00495). Alternatively: UDP-N-acetylmuramate + NADP+ <=> UDP-N-acetyl-3-(1-carboxyvinyl)-D-glucosamine + NADPH + H+ (R03192, EC 1.3.1.98). Catalysed by UDP-N-acetylmuramate dehydrogenase: murB.

## Reaction sequence 7 (genes listed for only part of it)
1) Chorismate <=> Anthranilate. Chorismate + Ammonia <=> Anthranilate + Pyruvate + H2O (R00985, EC 4.1.3.27). Catalysed by anthranilate synthase/phosphoribosyltransferase: trpD (AB8B23_07460). Alternatively: Chorismate + L-Glutamine <=> Anthranilate + Pyruvate + L-Glutamate (R00986, EC 4.1.3.27). Catalysed by anthranilate synthase/phosphoribosyltransferase: trpD.
2) Anthranilate <=> N-(5-Phospho-D-ribosyl)anthranilate. N-(5-Phospho-D-ribosyl)anthranilate + Diphosphate <=> Anthranilate + 5-Phospho-alpha-D-ribose 1-diphosphate (R01073, EC 2.4.2.18). Catalysed by anthranilate synthase/phosphoribosyltransferase: trpD.
3) N-(5-Phospho-D-ribosyl)anthranilate <=> 1-(2-Carboxyphenylamino)-1-deoxy-D-ribulose 5-phosphate. Reaction R03509.
4) 1-(2-Carboxyphenylamino)-1-deoxy-D-ribulose 5-phosphate <=> Indoleglycerol phosphate. 1-(2-Carboxyphenylamino)-1-deoxy-D-ribulose 5-phosphate <=> Indoleglycerol phosphate + CO2 + H2O (R03508, EC 4.1.1.48). Catalysed by indole-3-glycerol phosphate synthase: trpC (AB8B23_07470).
5) Indoleglycerol phosphate <=> L-Tryptophan. L-Serine + Indoleglycerol phosphate <=> L-Tryptophan + D-Glyceraldehyde 3-phosphate + H2O (R02722, EC 4.2.1.20). Catalysed by tryptophan synthase alpha chain: trpA (AB8B23_07485).

## Reaction sequence 8
1) 3-Methyl-2-oxobutanoic acid + Acetyl-CoA <=> alpha-Isopropylmalate. alpha-Isopropylmalate + CoA <=> Acetyl-CoA + 3-Methyl-2-oxobutanoic acid + H2O (R01213, EC 2.3.3.13). Catalysed by 2-isopropylmalate synthase: AB8B23_06870.
2) alpha-Isopropylmalate => (2R,3S)-3-Isopropylmalate. alpha-Isopropylmalate <=> 2-Isopropylmaleate + H2O (R03968, EC 4.2.1.33). Catalysed by 3-isopropylmalate/(R)-2-methylmalate dehydratase large subunit: leuC (AB8B23_06760); 3-isopropylmalate/(R)-2-methylmalate dehydratase small subunit: leuD (AB8B23_06750). Then: (2R,3S)-3-Isopropylmalate <=> 2-Isopropylmaleate + H2O (R04001, EC 4.2.1.33). Catalysed by 3-isopropylmalate/(R)-2-methylmalate dehydratase large subunit: leuC; 3-isopropylmalate/(R)-2-methylmalate dehydratase small subunit: leuD.
3) (2R,3S)-3-Isopropylmalate <=> 4-Methyl-2-oxopentanoate. (2R,3S)-3-Isopropylmalate + NAD+ <=> (2S)-2-Isopropyl-3-oxosuccinate + NADH + H+ (R04426, EC 1.1.1.85). Catalysed by 3-isopropylmalate dehydrogenase: leuB (AB8B23_06685). Then: 4-Methyl-2-oxopentanoate + CO2 <=> (2S)-2-Isopropyl-3-oxosuccinate (R01652). Non-enzymatic.

## Reaction sequence 9 (genes listed for only part of it)
1) Pyruvate + Thiamin diphosphate => 2-(alpha-Hydroxyethyl)thiamine diphosphate. Pyruvate + Thiamin diphosphate <=> 2-(alpha-Hydroxyethyl)thiamine diphosphate + CO2 (R00014, EC 2.2.1.6). Catalysed by acetolactate synthase I/II/III large subunit: ilvB; acetolactate synthase I/III small subunit: ilvN.
2) 2-(alpha-Hydroxyethyl)thiamine diphosphate + Enzyme N6-(lipoyl)lysine => [Dihydrolipoyllysine-residue acetyltransferase] S-acetyldihydrolipoyllysine + Thiamin diphosphate. Reaction R03270.
3) [Dihydrolipoyllysine-residue acetyltransferase] S-acetyldihydrolipoyllysine => Acetyl-CoA + Enzyme N6-(dihydrolipoyl)lysine. Reaction R02569.
- Alternative to steps 1-3: Pyruvate <=> Acetyl-CoA. Pyruvate + CoA + NAD+ <=> Acetyl-CoA + CO2 + NADH + H+ (R00209, EC 1.2.1.104). Catalysed by dihydrolipoyl dehydrogenase: lpdA (AB8B23_03785). Alternatively: 2 Reduced ferredoxin + Acetyl-CoA + CO2 + 2 H+ <=> 2 Oxidized ferredoxin + Pyruvate + CoA (R01196, EC 1.2.7.1). Catalysed by pyruvate-ferredoxin/flavodoxin oxidoreductase: nifJ (AB8B23_02185). Alternatively: Pyruvate + CoA + Oxidized flavodoxin <=> Acetyl-CoA + CO2 + Reduced flavodoxin (R10866, EC 1.2.8.1). Catalysed by pyruvate-ferredoxin/flavodoxin oxidoreductase: nifJ.
4) Enzyme N6-(dihydrolipoyl)lysine <=> Enzyme N6-(lipoyl)lysine. Enzyme N6-(dihydrolipoyl)lysine + NAD+ <=> Enzyme N6-(lipoyl)lysine + NADH + H+ (R07618, EC 1.8.1.4). Catalysed by dihydrolipoyl dehydrogenase: lpdA.

## Reaction sequence 10 (genes listed for only part of it)
1) D-Ribulose 5-phosphate <=> D-Arabinose 5-phosphate. D-Arabinose 5-phosphate <=> D-Ribulose 5-phosphate (R01530, EC 5.3.1.13). Catalysed by arabinose-5-phosphate isomerase: AB8B23_03925.
2) D-Arabinose 5-phosphate <=> 3-Deoxy-D-manno-octulosonate 8-phosphate. 3-Deoxy-D-manno-octulosonate 8-phosphate + Orthophosphate <=> Phosphoenolpyruvate + D-Arabinose 5-phosphate + H2O (R03254, EC 2.5.1.55). Catalysed by 2-dehydro-3-deoxyphosphooctonate aldolase (KDO 8-P synthase): kdsA (AB8B23_03915).
3) 3-Deoxy-D-manno-octulosonate 8-phosphate <=> 3-Deoxy-D-manno-octulosonate. Reaction R03350.
4) 3-Deoxy-D-manno-octulosonate <=> CMP-3-deoxy-D-manno-octulosonate. CTP + 3-Deoxy-D-manno-octulosonate <=> Diphosphate + CMP-3-deoxy-D-manno-octulosonate (R03351, EC 2.7.7.38). Catalysed by 3-deoxy-manno-octulosonate cytidylyltransferase (CMP-KDO synthetase): kdsB (AB8B23_02250).

## Reaction sequence 11 (genes listed for only part of it)
1) Ascorbate <=> L-Ascorbate 6-phosphate. Protein N(pi)-phospho-L-histidine + Ascorbate <=> Protein histidine + L-Ascorbate 6-phosphate (R07671, EC 2.7.1.194). Catalysed by ascorbate PTS system EIIC component: AB8B23_10920.
2) L-Ascorbate 6-phosphate <=> 3-Dehydro-L-gulonate 6-phosphate. L-Ascorbate 6-phosphate + H2O <=> 3-Dehydro-L-gulonate 6-phosphate (R07677, EC 3.1.1.-). Catalysed by L-ascorbate 6-phosphate lactonase: ulaG (AB8B23_10925).
3) 3-Dehydro-L-gulonate 6-phosphate <=> L-Xylulose 5-phosphate. Reaction R07125.
4) L-Xylulose 5-phosphate <=> L-Ribulose 5-phosphate. Reaction R03244.
5) L-Ribulose 5-phosphate <=> D-Xylulose 5-phosphate (R05850, EC 5.1.3.4). Catalysed by L-ribulose-5-phosphate 4-epimerase: araD (AB8B23_10895).

## Reaction sequence 12 (genes listed for only part of it)
1) D-Glucose 1-phosphate <=> dTDP-glucose. dTTP + D-Glucose 1-phosphate <=> Diphosphate + dTDP-glucose (R02328, EC 2.7.7.24). Catalysed by glucose-1-phosphate thymidylyltransferase: rfbA (AB8B23_00280).
2) dTDP-glucose <=> dTDP-4-oxo-6-deoxy-D-glucose. Reaction R06513.
3) dTDP-4-oxo-6-deoxy-D-glucose <=> dTDP-4-dehydro-beta-L-rhamnose (R06514, EC 5.1.3.13). Catalysed by dTDP-4-dehydrorhamnose 3,5-epimerase: rfbC (AB8B23_00905).
4) dTDP-4-dehydro-beta-L-rhamnose <=> dTDP-L-rhamnose. dTDP-L-rhamnose + NADP+ <=> dTDP-4-dehydro-beta-L-rhamnose + NADPH + H+ (R02777, EC 1.1.1.133). Catalysed by dTDP-4-dehydrorhamnose reductase: rfbD (AB8B23_00365).

## Reaction sequence 13
1) L-Serine <=> O-Acetyl-L-serine. L-Serine + Acetyl-CoA <=> O-Acetyl-L-serine + CoA (R00586, EC 2.3.1.30). Catalysed by serine O-acetyltransferase: epsC (AB8B23_00255).
2) O-Acetyl-L-serine + Hydrogen sulfide <=> L-Cysteine. O-Acetyl-L-serine + Hydrogen sulfide <=> L-Cysteine + Acetate (R00897, EC 2.5.1.47). Catalysed by cysteine synthase: cysK (AB8B23_00260).

## Reaction sequence 14 (genes listed for only part of it)
1) Oxaloacetate + Acetyl-CoA <=> Citrate. Citrate + CoA <=> Acetyl-CoA + H2O + Oxaloacetate (R00351, EC 2.3.3.5). Catalysed by 2-methylcitrate synthase: AB8B23_05325.
2) Citrate <=> Isocitrate. Reaction R01325 then R01900 or R01324.
3) Isocitrate <=> 2-Oxoglutarate. Isocitrate + NAD+ <=> 2-Oxoglutarate + CO2 + NADH + H+ (R00709, EC 1.1.1.41). Catalysed by isocitrate dehydrogenase (NAD+): AB8B23_05320.

## Reaction sequence 15 (genes listed for only part of it)
1) L-Glutamate <=> L-Glutamyl 5-phosphate. ATP + L-Glutamate <=> ADP + L-Glutamyl 5-phosphate (R00239, EC 2.7.2.11). Catalysed by glutamate 5-kinase: proB (AB8B23_02265).
2) L-Glutamyl 5-phosphate <=> L-Glutamate 5-semialdehyde. Reaction R03313.
3) L-Glutamate 5-semialdehyde <=> (S)-1-Pyrroline-5-carboxylate. L-Glutamate 5-semialdehyde <=> (S)-1-Pyrroline-5-carboxylate + H2O (R03314). Non-enzymatic.
4) (S)-1-Pyrroline-5-carboxylate <=> L-Proline. L-Proline + NADP+ <=> (S)-1-Pyrroline-5-carboxylate + NADPH + H+ (R01251, EC 1.5.1.2). Catalysed by pyrroline-5-carboxylate reductase: proC (AB8B23_04495).

## Reaction sequence 16 (genes listed for only part of it)
1) 5-Phospho-alpha-D-ribose 1-diphosphate + L-Glutamine <=> 5-Phosphoribosylamine. 5-Phosphoribosylamine + Diphosphate + L-Glutamate <=> L-Glutamine + 5-Phospho-alpha-D-ribose 1-diphosphate + H2O (R01072, EC 2.4.2.14). Catalysed by amidophosphoribosyltransferase: purF (AB8B23_08080).
2) 5-Phosphoribosylamine <=> 5'-Phosphoribosylglycinamide. ATP + 5-Phosphoribosylamine + Glycine <=> ADP + Orthophosphate + 5'-Phosphoribosylglycinamide (R04144, EC 6.3.4.13). Catalysed by phosphoribosylamine---glycine ligase: purD (AB8B23_07815).
3) 5'-Phosphoribosylglycinamide <=> 5'-Phosphoribosyl-N-formylglycinamide. 10-Formyltetrahydrofolate + 5'-Phosphoribosylglycinamide <=> Tetrahydrofolate + 5'-Phosphoribosyl-N-formylglycinamide (R04325, EC 2.1.2.2). Catalysed by phosphoribosylglycinamide formyltransferase 1: purN (AB8B23_08065).
4) 5'-Phosphoribosyl-N-formylglycinamide <=> 2-(Formamido)-N1-(5'-phosphoribosyl)acetamidine. ATP + 5'-Phosphoribosyl-N-formylglycinamide + L-Glutamine + H2O <=> ADP + Orthophosphate + 2-(Formamido)-N1-(5'-phosphoribosyl)acetamidine + L-Glutamate (R04463, EC 6.3.5.3). Catalysed by phosphoribosylformylglycinamidine synthase: AB8B23_08100.
5) 2-(Formamido)-N1-(5'-phosphoribosyl)acetamidine <=> Aminoimidazole ribotide. ATP + 2-(Formamido)-N1-(5'-phosphoribosyl)acetamidine <=> ADP + Orthophosphate + Aminoimidazole ribotide (R04208, EC 6.3.3.1). Catalysed by phosphoribosylformylglycinamidine cyclo-ligase: purM (AB8B23_08070).
6) Aminoimidazole ribotide <=> 5-Carboxyamino-1-(5-phospho-D-ribosyl)imidazole. Reaction R07404.
7) 5-Carboxyamino-1-(5-phospho-D-ribosyl)imidazole <=> 1-(5-Phospho-D-ribosyl)-5-amino-4-imidazolecarboxylate (R07405, EC 5.4.99.18). Catalysed by 5-(carboxyamino)imidazole ribonucleotide mutase: purE (AB8B23_08090).
8) 1-(5-Phospho-D-ribosyl)-5-amino-4-imidazolecarboxylate <=> 1-(5'-Phosphoribosyl)-5-amino-4-(N-succinocarboxamide)-imidazole. ATP + 1-(5-Phospho-D-ribosyl)-5-amino-4-imidazolecarboxylate + L-Aspartate <=> ADP + Orthophosphate + 1-(5'-Phosphoribosyl)-5-amino-4-(N-succinocarboxamide)-imidazole (R04591, EC 6.3.2.6). Catalysed by phosphoribosylaminoimidazole-succinocarboxamide synthase: purC (AB8B23_08085).
9) 1-(5'-Phosphoribosyl)-5-amino-4-(N-succinocarboxamide)-imidazole <=> 1-(5'-Phosphoribosyl)-5-amino-4-imidazolecarboxamide. 1-(5'-Phosphoribosyl)-5-amino-4-(N-succinocarboxamide)-imidazole <=> Fumarate + 1-(5'-Phosphoribosyl)-5-amino-4-imidazolecarboxamide (R04559, EC 4.3.2.2). Catalysed by adenylosuccinate lyase: purB (AB8B23_04375).
10) 1-(5'-Phosphoribosyl)-5-amino-4-imidazolecarboxamide <=> 1-(5'-Phosphoribosyl)-5-formamido-4-imidazolecarboxamide. 10-Formyltetrahydrofolate + 1-(5'-Phosphoribosyl)-5-amino-4-imidazolecarboxamide <=> Tetrahydrofolate + 1-(5'-Phosphoribosyl)-5-formamido-4-imidazolecarboxamide (R04560, EC 2.1.2.3). Catalysed by phosphoribosylaminoimidazolecarboxamide formyltransferase / IMP cyclohydrolase: purH (AB8B23_07890).
11) 1-(5'-Phosphoribosyl)-5-formamido-4-imidazolecarboxamide <=> IMP. IMP + H2O <=> 1-(5'-Phosphoribosyl)-5-formamido-4-imidazolecarboxamide (R01127, EC 3.5.4.10). Catalysed by phosphoribosylaminoimidazolecarboxamide formyltransferase / IMP cyclohydrolase: purH.

## Reaction sequence 17 (genes listed for only part of it)
1) CO2 + D-Ribulose 1,5-bisphosphate <=> 3-Phospho-D-glycerate. Reaction R00024.
2) 3-Phospho-D-glycerate <=> 3-Phospho-D-glyceroyl phosphate. Reaction R01512 (pgk), as in step 7 of reaction sequence 4.
3) 3-Phospho-D-glyceroyl phosphate <=> D-Glyceraldehyde 3-phosphate. Reaction R01061 (gap), as in step 6 of reaction sequence 4.
4) D-Glyceraldehyde 3-phosphate <=> Glycerone phosphate. Reaction R01015 (tpiA), as in step 5 of reaction sequence 4.
5) D-Glyceraldehyde 3-phosphate + Glycerone phosphate <=> D-Fructose 1,6-bisphosphate. Reaction R01068 (AB8B23_01140), as in step 4 of reaction sequence 4.
6) D-Fructose 1,6-bisphosphate <=> D-Fructose 6-phosphate. Reaction R00762.
7) D-Fructose 6-phosphate + D-Glyceraldehyde 3-phosphate <=> D-Erythrose 4-phosphate + D-Xylulose 5-phosphate (R01067, EC 2.2.1.1). Catalysed by transketolase: AB8B23_01830, AB8B23_01835.
8) D-Erythrose 4-phosphate + Glycerone phosphate <=> Sedoheptulose 1,7-bisphosphate. Sedoheptulose 1,7-bisphosphate <=> Glycerone phosphate + D-Erythrose 4-phosphate (R01829, EC 4.1.2.13). Catalysed by fructose-bisphosphate aldolase, class II: AB8B23_01140.
9) From the product of step 7: D-Erythrose 4-phosphate + D-Fructose 6-phosphate <=> Sedoheptulose 7-phosphate + D-Glyceraldehyde 3-phosphate. Reaction R08575.
10) From the product of step 8: Sedoheptulose 1,7-bisphosphate <=> Sedoheptulose 7-phosphate. Reaction R01845.
11) Sedoheptulose 7-phosphate + D-Glyceraldehyde 3-phosphate <=> D-Ribose 5-phosphate + D-Xylulose 5-phosphate (R01641, EC 2.2.1.1). Catalysed by transketolase: AB8B23_01830, AB8B23_01835.
12) D-Ribose 5-phosphate <=> D-Ribulose 5-phosphate (R01056, EC 5.3.1.6). Catalysed by ribose 5-phosphate isomerase B: rpiB (AB8B23_05710).
13) From the product of step 11: D-Xylulose 5-phosphate <=> D-Ribulose 5-phosphate. D-Ribulose 5-phosphate <=> D-Xylulose 5-phosphate (R01529, EC 5.1.3.1). Catalysed by ribulose-phosphate 3-epimerase: rpe (AB8B23_01165).
14) D-Ribulose 5-phosphate <=> D-Ribulose 1,5-bisphosphate. Reaction R01523.

## Reaction sequence 18 (genes listed for only part of it)
1) Uroporphyrinogen III <=> Precorrin 2. 2 S-Adenosyl-L-methionine + Uroporphyrinogen III <=> 2 S-Adenosyl-L-homocysteine + Precorrin 2 (R03194, EC 2.1.1.107). Catalysed by uroporphyrinogen III methyltransferase / synthase: cobA (AB8B23_11800).
2) Precorrin 2 <=> Sirohydrochlorin. Reaction R03947.
3) Sirohydrochlorin <=> Cobalt-sirohydrochlorin. Reaction R05807.
4) Cobalt-sirohydrochlorin <=> Cobalt-factor III. Cobalt-sirohydrochlorin + S-Adenosyl-L-methionine <=> Cobalt-factor III + S-Adenosyl-L-homocysteine (R05808, EC 2.1.1.151). Catalysed by precorrin-2/cobalt-factor-2 C20-methyltransferase: cobI (AB8B23_11595).
5) Cobalt-factor III <=> Cobalt-precorrin 4. S-Adenosyl-L-methionine + Cobalt-factor III + Reduced acceptor <=> S-Adenosyl-L-homocysteine + Cobalt-precorrin 4 + Acceptor (R11580, EC 2.1.1.272). Catalysed by precorrin-3B C17-methyltransferase / cobalt-factor III methyltransferase: cobJ (AB8B23_02490).
6) Cobalt-precorrin 4 <=> Cobalt-precorrin 5A. Cobalt-precorrin 4 + S-Adenosyl-L-methionine <=> Cobalt-precorrin 5A + S-Adenosyl-L-homocysteine (R05810, EC 2.1.1.271). Catalysed by precorrin-4/cobalt-precorrin-4 C11-methyltransferase: cobM (AB8B23_11565).
7) Cobalt-precorrin 5A <=> Cobalt-precorrin 5B. Cobalt-precorrin 5A + H2O <=> Cobalt-precorrin 5B + Acetaldehyde (R07772, EC 3.7.1.12). Catalysed by cobalt-precorrin 5A hydrolase: cbiG (AB8B23_02485).

The pathway described above: Metabolic pathways - Leptotrichia mesophila
KEGG pathway lmes01100
Class: Pathway map
